A KEGG organism pathway
Organism: Campylobacter jejuni subsp. jejuni 35925B2 (Prokaryotes > Bacteria > Campylobacterota > Campylobacter)
The steps and any description are KEGG's general ones. This genome's genes are matched to them by orthology.

Reaction sequence 1:
Step 1: Oxaloacetate + Acetyl-CoA <=> Citrate. Citrate + CoA <=> Acetyl-CoA + H2O + Oxaloacetate (R00351, EC 2.3.3.1). Catalysed by citrate synthase: gltA (UC78_1617).
Step 2: Citrate <=> Isocitrate. Citrate <=> cis-Aconitate + H2O (R01325, EC 4.2.1.3). Catalysed by aconitate hydratase 2 / 2-methylisocitrate dehydratase: acnB (UC78_0796). Then: Isocitrate <=> cis-Aconitate + H2O (R01900, EC 4.2.1.3). Catalysed by aconitate hydratase 2 / 2-methylisocitrate dehydratase: acnB. Alternatively: Citrate <=> Isocitrate (R01324, EC 4.2.1.3). Catalysed by aconitate hydratase 2 / 2-methylisocitrate dehydratase: acnB.
Step 3: Isocitrate => 2-Oxoglutarate. Isocitrate + NADP+ <=> Oxalosuccinate + NADPH + H+ (R01899, EC 1.1.1.42). Catalysed by isocitrate dehydrogenase: icd2 (UC78_0515). Then: Oxalosuccinate <=> 2-Oxoglutarate + CO2 (R00268, EC 1.1.1.42). Catalysed by isocitrate dehydrogenase: icd2. Alternatively: Isocitrate + NADP+ <=> 2-Oxoglutarate + CO2 + NADPH + H+ (R00267, EC 1.1.1.42). Catalysed by isocitrate dehydrogenase: icd2.

Reaction sequence 2 (genes listed for only part of it):
Step 1: Acetyl-CoA + Oxaloacetate <=> Citrate. Reaction R00351 (gltA), as in step 1 of reaction sequence 1.
Step 2: Citrate <=> Isocitrate. Reaction R01325 (acnB), as in step 2 of reaction sequence 1. Then: Reaction R01900 (acnB), as in step 2 of reaction sequence 1. Alternatively: Reaction R01324 (acnB), as in step 2 of reaction sequence 1.
Step 3: Isocitrate => 2-Oxoglutarate. Reaction R01899 (icd2), as in step 3 of reaction sequence 1. Then: Reaction R00268 (icd2), as in step 3 of reaction sequence 1. Alternatively: Reaction R00267 (icd2), as in step 3 of reaction sequence 1.
Step 4: 2-Oxoglutarate + Enzyme N6-(lipoyl)lysine => [Dihydrolipoyllysine-residue succinyltransferase] S-succinyldihydrolipoyllysine. Reaction R00621 then R03316 or R01700. No gene is listed for this step.
Step 5: [Dihydrolipoyllysine-residue succinyltransferase] S-succinyldihydrolipoyllysine <=> Succinyl-CoA + Enzyme N6-(dihydrolipoyl)lysine. Reaction R02570. No gene is listed for this step.
Step 6: Enzyme N6-(dihydrolipoyl)lysine <=> Enzyme N6-(lipoyl)lysine. Reaction R07618. No gene is listed for this step.
  Alternative to steps 4-5: 2-Oxoglutarate <=> Succinyl-CoA. 2 Reduced ferredoxin + Succinyl-CoA + CO2 + 2 H+ <=> 2 Oxidized ferredoxin + 2-Oxoglutarate + CoA (R01197, EC 1.2.7.11, 1.2.7.3). Catalysed by 2-oxoglutarate/2-oxoacid ferredoxin oxidoreductase subunit alpha: korA (UC78_0520); 2-oxoglutarate/2-oxoacid ferredoxin oxidoreductase subunit beta: korB (UC78_0521); 2-oxoglutarate ferredoxin oxidoreductase subunit delta: UC78_0519; 2-oxoglutarate ferredoxin oxidoreductase subunit gamma: UC78_0522.
Step 7: Succinyl-CoA <=> Succinate. ATP + Succinate + CoA <=> ADP + Orthophosphate + Succinyl-CoA (R00405, EC 6.2.1.5). Catalysed by succinyl-CoA synthetase alpha subunit: sucD (UC78_0518); succinyl-CoA synthetase beta subunit: sucC (UC78_0517).
Step 8: Succinate <=> Fumarate. Quinone + Succinate <=> Hydroquinone + Fumarate (R02164, EC 1.3.5.1). Catalysed by succinate dehydrogenase flavoprotein subunit: frdA_1 (UC78_0395); succinate dehydrogenase iron-sulfur subunit: frdB_2 (UC78_0422); succinate dehydrogenase cytochrome b subunit: UC78_0423; succinate dehydrogenase iron-sulfur subunit: frdB_1 (UC78_0396); succinate dehydrogenase subunit C: frdC (UC78_0394).
Step 9: Fumarate <=> (S)-Malate. (S)-Malate <=> Fumarate + H2O (R01082, EC 4.2.1.2). Catalysed by fumarate hydratase, class II: fumC (UC78_1312).
Step 10: (S)-Malate => Oxaloacetate. (S)-Malate + NAD+ <=> Oxaloacetate + NADH + H+ (R00342, EC 1.1.1.37). Catalysed by malate dehydrogenase: mdh (UC78_0516). Alternatively: (S)-Malate + Quinone <=> Oxaloacetate + Hydroquinone (R00361, EC 1.1.5.4). Catalysed by malate dehydrogenase (quinone): mqo (UC78_0379).

Further reactions:
  Pyruvate <=> Acetyl-CoA. 2 Reduced ferredoxin + Acetyl-CoA + CO2 + 2 H+ <=> 2 Oxidized ferredoxin + Pyruvate + CoA (R01196, EC 1.2.7.1, 1.2.7.11). Catalysed by 2-oxoglutarate/2-oxoacid ferredoxin oxidoreductase subunit alpha: korA; 2-oxoglutarate/2-oxoacid ferredoxin oxidoreductase subunit beta: korB; pyruvate-ferredoxin/flavodoxin oxidoreductase: nifJ (UC78_1408).
  Oxaloacetate => Phosphoenolpyruvate. ATP + Oxaloacetate <=> ADP + Phosphoenolpyruvate + CO2 (R00341, EC 4.1.1.49). Catalysed by phosphoenolpyruvate carboxykinase (ATP): pckA (UC78_0886).
  Pyruvate => Oxaloacetate. ATP + Pyruvate + HCO3- <=> ADP + Orthophosphate + Oxaloacetate (R00344, EC 6.4.1.1). Catalysed by pyruvate carboxylase subunit A: cfiB (UC78_0994); pyruvate carboxylase subunit B: cfiA (UC78_0887).

Compounds on the reference map, across all species:
Pyruvate; Acetyl-CoA; 2-Oxoglutarate; Oxaloacetate; Succinate; Thiamin diphosphate; Phosphoenolpyruvate; Succinyl-CoA; Fumarate; (S)-Malate; Citrate; Isocitrate; cis-Aconitate; 2-(alpha-Hydroxyethyl)thiamine diphosphate; Oxalosuccinate; 3-Carboxy-1-hydroxypropyl-ThPP; Enzyme N6-(lipoyl)lysine; Enzyme N6-(dihydrolipoyl)lysine; [Dihydrolipoyllysine-residue succinyltransferase] S-succinyldihydrolipoyllysine; [Dihydrolipoyllysine-residue acetyltransferase] S-acetyldihydrolipoyllysine

Name of this pathway: Citrate cycle (TCA cycle) - Campylobacter jejuni subsp. jejuni 35925B2
KEGG pathway cjq00020
Class: Metabolism > Carbohydrate metabolism

The citrate cycle (TCA cycle, Krebs cycle) is an important aerobic pathway for the final steps of the oxidation of carbohydrates and fatty acids. The cycle starts with acetyl-CoA, the activated form of acetate, derived from glycolysis and pyruvate oxidation for carbohydrates and from beta oxidation of fatty acids. The two-carbon acetyl group in acetyl-CoA is transferred to the four-carbon compound of oxaloacetate to form the six-carbon compound of citrate. In a series of reactions two carbons in citrate are oxidized to CO2 and the reaction pathway supplies NADH for use in the oxidative phosphorylation and other metabolic processes. The pathway also supplies important precursor metabolites including 2-oxoglutarate. At the end of the cycle the remaining four-carbon part is transformed back to oxaloacetate. According to the genome sequence data, many organisms seem to lack genes for the full cycle, but contain genes for specific segments.

Modules complete in this genome:
  Citrate cycle, first carbon oxidation, oxaloacetate => 2-oxoglutarate (M00010)
  Gluconeogenesis, oxaloacetate => fructose-6P (M00003)
  Pyruvate oxidation, pyruvate => acetyl-CoA (M00307)

Related pathways:
  Glycolysis / Gluconeogenesis; Fatty acid biosynthesis; Oxidative phosphorylation; Arginine biosynthesis; Alanine, aspartate and glutamate metabolism; Valine, leucine and isoleucine degradation; Tyrosine metabolism; D-Amino acid metabolism; Glyoxylate and dicarboxylate metabolism
